Biosynthesis of various plant secondary metabolites - Mannheimia haemolytica M42548
KEGG pathway mhx00999
Organism: Mannheimia haemolytica M42548 (Prokaryotes > Bacteria > other Gammaproteobacteria > Mannheimia)
Projected from a reference pathway through KEGG orthologs, so not all of it need apply to this organism.
Class: Metabolism > Biosynthesis of other secondary metabolites

Reactions
* L-Methionine => S-Adenosyl-L-methionine. Orthophosphate + Diphosphate + S-Adenosyl-L-methionine <=> ATP + L-Methionine + H2O (R00177, EC 2.5.1.6). Catalysed by S-adenosylmethionine synthetase: metK (MHH_c13030).
* 3-Dehydroshikimate => 3,5-Dehydroshikimate. 3-Dehydroshikimate + NADP+ <=> 3,5-Dehydroshikimate + NADPH + H+ (R12885, EC 1.1.1.25). Catalysed by shikimate dehydrogenase: aroE (MHH_c28680).
